Amino sugar and nucleotide sugar metabolism in Saccharomyces cerevisiae S288C
Subsystem of Model Exported from COBRA Toolbox (hongzhonglu/yeast_GEM_multi_omics_analysis), a genome-scale metabolic model of Saccharomyces cerevisiae S288C. It holds 5 reactions and 7 genes.

1. chitin synthase
   UDP-N-acetyl-alpha-D-glucosamine -> chitin + H+ + UDP  (cytoplasm)
   Genes: CHS3 [YBR023C] or CHS2 [YBR038W] or CHS1 [YNL192W]

2. glucosamine-6-phosphate deaminase
   alpha-D-glucosamine 6-phosphate + H2O -> ammonium + D-fructose 6-phosphate  (cytoplasm)

3. N-acetylglucosamine-6-phosphate synthase
   acetyl-CoA + alpha-D-glucosamine 6-phosphate -> CoA + H+ + N-acetyl-D-glucosamine 6-phosphate  (cytoplasm)
   Genes: GNA1 [YFL017C]
   Note: alternative MetaNetX ID MNXR124394 (PR #220) | rxnDirection curated (PR #227)

4. NADH:ferricytochrome-b5 oxidoreductase
   NADH + 2 Ferricytochrome b5 <-> H+ + NAD + 2 Ferrocytochrome b5  (cytoplasm)
   Genes: CBR1 [YIL043C] or PGA3 [YML125C]
   Note: added after new annotation (PR #142)

5. NADH-cytochrome b5 reductase 1 (EC 1.6.2.2) (Microsomal cytochrome b reductase) (P35)
   NADH + 2 Ferricytochrome b5 <-> H+ + NAD + 2 Ferrocytochrome b5  (cytoplasm)
   Genes: CBR1 [YIL043C] or MCR1 [YKL150W] or PGA3 [YML125C]
   Note: added after new annotation (PR #142)